One subsystem of iRC1080-Chapman2 (AaronGao95/MNA), a genome-scale metabolic model of an organism or community that the file does not name: 20 reactions and 28 genes.

reaction | equation | compartment | EC | gene rule | PMID
alanine aminotransferase, mitochondrial | 2-Oxoglutarate + L-Alanine ⇌ L-Glutamate + Pyruvate | mitochondria | - | CRv4_Au5.s10.g680.t1 or CRv4_Au5.s6.g13094.t1 | -
aspartate aminotransferase, mitochondrial | 2-Oxoglutarate + L-Aspartate ⇌ L-Glutamate + Oxaloacetate | mitochondria | - | CRv4_Au5.s2.g8757.t1 or CRv4_Au5.s2.g9246.t1 or CRv4_Au5.s6.g12556.t1 | -
pyruvate dehydrogenase (lipoamide), mitochondrial irreversible | H+ + Pyruvate + Thiamine diphosphate → 2-(alpha-Hydroxyethyl)thiamine diphosphate + CO2 | mitochondria | 1.2.4.1, 2.2.1.6, 4.1.1.1 | (CRv4_Au5.s1.g2234.t1 and CRv4_Au5.s7.g14191.t1) or (CRv4_Au5.s1.g2234.t1 and CRv4_Au5.s3.g10466.t1) or (CRv4_Au5.s23.g9893.t1 and CRv4_Au5.s29.g10106.t1) | -
Pyruvate dehydrogenase (lipoamide), mitochondrial irreversible | 2-(alpha-Hydroxyethyl)thiamine diphosphate + Lipoamide → S-Acetyldihydrolipoamide + Thiamine diphosphate | mitochondria | 1.2.4.1 | (CRv4_Au5.s1.g2234.t1 and CRv4_Au5.s7.g14191.t1) or (CRv4_Au5.s1.g2234.t1 and CRv4_Au5.s3.g10466.t1) or (CRv4_Au5.s23.g9893.t1 and CRv4_Au5.s29.g10106.t1) | -
pyruvate dehydrogenase (dihydrolipoamide acetyltransferase) | S-Acetyldihydrolipoamide + CoA ⇌ Acetyl-CoA + Dihydrolipoamide | mitochondria | 2.3.1.12, 2.3.1.168 | CRv4_Au5.s6.g12446.t1 or CRv4_Au5.s29.g10094.t1 | -
alanine---tRNA ligase | L-Alanine + ATP + tRNA(Ala) → L-Alanyl-tRNA(Ala) + AMP + Diphosphate | mitochondria | 6.1.1.7 | CRv4_Au5.s2.g9662.t1 or CRv4_Au5.s8.g14840.t1 | -
asparagine---tRNA ligase | L-Asparagine + ATP + tRNA(Asn) → AMP + L-Asparaginyl-tRNA(Asn) + Diphosphate | mitochondria | - | CRv4_Au5.s3.g11020.t1 | -
L-aspartate oxidase | L-Aspartate + H2O + O2 → Hydrogen peroxide + Ammonium + Oxaloacetate | cytosol | - | CRv4_Au5.s12.g3633.t1 | -
Pyruvate carboxylase | ATP + Bicarbonate + Pyruvate ⇌ ADP + H+ + Oxaloacetate + Phosphate | cytosol | - | CRv4_Au5.s6.g12571.t1 | -
L-aspartate oxidase, mitochondria | L-Aspartate + H2O + O2 → Hydrogen peroxide + Ammonium + Oxaloacetate | mitochondria | 1.4.3.16, 1.4.3.2 | CRv4_Au5.s12.g3633.t1 | -
aspartate---tRNA ligase | L-Aspartate + ATP + tRNA(Asp) → AMP + L-Aspartyl-tRNA(Asp) + Diphosphate | mitochondria | - | CRv4_Au5.s2.g9327.t1 or CRv4_Au5.s6.g12982.t1 | -
alanine---glyoxylate aminotransferase | L-Alanine + Glyoxylate → Glycine + Pyruvate | mitochondria | - | CRv4_Au5.s3.g10803.t1 | -
alanine---glyoxylate aminotransferase, glyoxysome | L-Alanine + Glyoxylate → Glycine + Pyruvate | glyoxysome | - | CRv4_Au5.s3.g10803.t1 | -
aspartate aminotransferase, chloroplast | 2-Oxoglutarate + L-Aspartate ⇌ L-Glutamate + Oxaloacetate | chloroplast | 2.6.1.1 | CRv4_Au5.s2.g8757.t1 or CRv4_Au5.s2.g9246.t1 | -
asparagine synthase (glutamine-hydrolysing) | L-Aspartate + ATP + L-Glutamine + H2O → AMP + L-Asparagine + L-Glutamate + H+ + Diphosphate | cytosol | - | CRv4_Au5.s1.g1056.t1 or CRv4_Au5.s7.g13855.t1 | -
asparaginase | L-Asparagine + H+ + H2O → L-Aspartate + Ammonium | glyoxysome | 3.5.1.1, 3.5.1.38, 3.5.5.4 | CRv4_Au5.s13.g4589.t1 or CRv4_Au5.s8.g15168.t1 | -
pyruvate dehydrogenase (acetyl-transferring) | H+ + Pyruvate + Thiamine diphosphate → 2-(alpha-Hydroxyethyl)thiamine diphosphate + CO2 | chloroplast | 1.2.4.1, 2.2.1.6, 4.1.1.1 | (CRv4_Au5.s2.g8797.t1 and CRv4_Au5.s3.g11028.t1) or (CRv4_Au5.s23.g9893.t1 and CRv4_Au5.s29.g10106.t1) | -
Pyruvate dehydrogenase (lipoamide), chloroplast irreversible | 2-(alpha-Hydroxyethyl)thiamine diphosphate + Lipoamide → S-Acetyldihydrolipoamide + Thiamine diphosphate | chloroplast | 1.2.4.1 | (CRv4_Au5.s2.g8797.t1 and CRv4_Au5.s3.g11028.t1) or (CRv4_Au5.s23.g9893.t1 and CRv4_Au5.s29.g10106.t1) | -
pyruvate dehydrogenase (dihydrolipoamide acetyltransferase), chloroplast | S-Acetyldihydrolipoamide + CoA ⇌ Acetyl-CoA + Dihydrolipoamide | chloroplast | 2.3.1.12, 2.3.1.168 | CRv4_Au5.s3.g10333.t1 | -
dihydrolipoamide dehydrogenase (E3), chloroplast | Dihydrolipoamide + NAD+ ⇌ H+ + Lipoamide + NADH | chloroplast | 1.8.1, 1.8.1.4 | CRv4_Au5.s1.g1301.t1 | -

Subsystem: Alanine and aspartate metabolism